Transport, mitochondrial in Mus musculus (part 1 of 2)
Subsystem of ftinit_iMiceBrain_prerefined (BaloniLab/iMiceBrain), a genome-scale metabolic model of Mus musculus. It holds 284 reactions and 52 genes.

1. 7-glutamyl-10FTHF transport, mitochondrial (10FTHF7GLUtm)
   10-Formyltetrahydrofolate-[Glu](7) [mitochondrion] → 10-Formyltetrahydrofolate-[Glu](7) [cytoplasm]

2. 11-deoxycortisol intracellular transport (11DOCRTSLtm)
   11-Deoxycortisol [cytoplasm] ⇌ 11-Deoxycortisol [mitochondrion]

3. 11-deoxycorticosterone intracellular transport (11DOCRTSTRNtm)
   11-Deoxycorticosterone [cytoplasm] ⇌ 11-Deoxycorticosterone [mitochondrion]

4. 24,25-Dihydroxyvitamin D3 transport from mitochondria (24_25DHVITD3tm)
   (24R)-24,25-Dihydroxycalciol [mitochondrion] → (24R)-24,25-Dihydroxycalciol [cytoplasm]

5. 25-hydroxyvitamin D2 transport in mitochondria (25HVITD2tin_m)
   25-Hydroxyvitamin D2 [cytoplasm] → 25-Hydroxyvitamin D2 [mitochondrion]

6. 25-hydroxyvitamin D3 transport in mitochondria (25HVITD3tin_m)
   Calcidiol [cytoplasm] → Calcidiol [mitochondrion]

7. 3-amino-isobutyrate transport, mitochondrial (3AIBtm)
   (S)-3-Aminoisobutyric Acid [mitochondrion] → (S)-3-Aminoisobutyric Acid [cytoplasm]
   Genes: Abat

8. 3-Methyl-2-oxopentanoate mitochondrial transport via proton symport (3MOPt2im)
   H+ [cytoplasm] + 3-Methyl-2-Oxopentanoate [cytoplasm] → H+ [mitochondrion] + 3-Methyl-2-Oxopentanoate [mitochondrion]

9. 4 aminobutanoate mitochondrial transport via diffusion (4ABUTtm)
   4-Aminobutanoate [cytoplasm] ⇌ 4-Aminobutanoate [mitochondrion]

10. 4-methyl-2-oxopentanoate mitochondrial transport  via proton symport (4MOPt2im)
   H+ [cytoplasm] + 4-Methyl-2-Oxopentanoate [cytoplasm] → H+ [mitochondrion] + 4-Methyl-2-Oxopentanoate [mitochondrion]

11. 4-methylpentanal transport (mitochondria) (4MPTNLtm)
   4-Methylpentanal [cytoplasm] ⇌ 4-Methylpentanal [mitochondrion]

12. 7-glutamyl-DHF transport,m mitochondrial (7DHFtm)
   Heptaglutamyl Folate (Dhf) [mitochondrion] → Heptaglutamyl Folate (Dhf) [cytoplasm]

13. 7-glutamyl-THF transport,m mitochondrial (7THFtm)
   Heptaglutamyl Folate (Thf) [mitochondrion] → Heptaglutamyl Folate (Thf) [cytoplasm]

14. Aminoacetone transport (mitochondrial) (AACTtm)
   Ammonioacetone [mitochondrion] → Ammonioacetone [cytoplasm]

15. Acetoacetate mitochondrial transport via H+ symport (ACACt2m)
   H+ [cytoplasm] + Acetoacetate [cytoplasm] ⇌ H+ [mitochondrion] + Acetoacetate [mitochondrion]
   Genes: Slc16a1

16. Acetaldehyde mitochondrial diffusion (ACALDtm)
   Acetaldehyde [mitochondrion] ⇌ Acetaldehyde [cytoplasm]

17. Acetone mitochondrial transport via proton symport (ACETONEt2m)
   H+ [cytoplasm] + Acetone [cytoplasm] ⇌ H+ [mitochondrion] + Acetone [mitochondrion]
   Genes: Slc16a1

18. Free Diffusion (r0927)
   Acetone [mitochondrion] → Acetone [extracellular]

19. O acetylcarnintine transport into mitochondria via diffusion (ACRNtm)
   O-Acetylcarnitine [cytoplasm] ⇌ O-Acetylcarnitine [mitochondrion]
   Genes: Slc25a20

20. Carnithine acetylcarnithine carrier  mitochondrial (CRNCARtm)
   O-Acetylcarnitine [cytoplasm] + L-Carnitine [mitochondrion] ⇌ O-Acetylcarnitine [mitochondrion] + L-Carnitine [cytoplasm]
   Genes: Slc25a20

21. L carnitine transport out of mitochondria via diffusion (CRNtim)
   L-Carnitine [mitochondrion] ⇌ L-Carnitine [cytoplasm]
   Genes: Slc25a20

22. (9Z)-hexadecenoyl-l-carnitine:carnitine antiport (Cytosol to mitochondira) (CARN1619Zt_m)
   L-Carnitine [mitochondrion] + Palmitoleoyl-Carnitine [cytoplasm] ⇌ L-Carnitine [cytoplasm] + Palmitoleoyl-Carnitine [mitochondrion]

23. Facilitated Diffusion (r1005)
   L-Carnitine [cytoplasm] + Malonyl-Carnitin [mitochondrion] ⇌ L-Carnitine [mitochondrion] + Malonyl-Carnitin [cytoplasm]

24. Mitochondrial Carrier (Mc) Tcdb:2.A.29.8.3 (r2434)
   L-Carnitine [mitochondrion] + Octanoyl Carnitine [cytoplasm] ⇌ L-Carnitine [cytoplasm] + Octanoyl Carnitine [mitochondrion]
   Genes: Slc25a20

25. Facilitated diffusion (r1008)
   L-Carnitine [cytoplasm] + C20:4 Carnitine [peroxisome] → C20:4 Carnitine [cytoplasm] + L-Carnitine [peroxisome]

26. HMR 2757 (HMR_2757)
   L-Carnitine [cytoplasm] + C20:4 Carnitine [mitochondrion] ⇌ L-Carnitine [mitochondrion] + C20:4 Carnitine [cytoplasm]
   Genes: Slc22a19 or Slc22a30 or Slc22a26 or Slc22a28 or Slc22a27 or Slc22a29 or Slc22a1 or Slc25a20 or Slc25a29 or Slc22a4

27. Hexadecanoyl-l-carnitine:carnitine antiport (Cytosol to mitochondira) (CARN160t_m)
   L-Carnitine [mitochondrion] + L-Palmitoylcarnitine [cytoplasm] ⇌ L-Carnitine [cytoplasm] + L-Palmitoylcarnitine [mitochondrion]
   Genes: Slc25a20

28. (9Z)-octadecenoyl-l-carnitine:carnitine antiport (Cytosol to mitochondira) (CARN1819Zt_m)
   L-Carnitine [mitochondrion] + L-Oleoylcarnitine [cytoplasm] ⇌ L-Carnitine [cytoplasm] + L-Oleoylcarnitine [mitochondrion]
   Genes: Slc25a20

29. Mitochondrial Carrier (Mc) Tcdb:2.A.29.8.3 (r2437)
   L-Carnitine [mitochondrion] + O-Propanoylcarnitine [cytoplasm] ⇌ L-Carnitine [cytoplasm] + O-Propanoylcarnitine [mitochondrion]
   Genes: Slc25a20

30. Mitochondrial Carrier (Mc) Tcdb:2.A.29.8.3 (r2438)
   L-Carnitine [mitochondrion] + Butyryl Carnitine [cytoplasm] ⇌ L-Carnitine [cytoplasm] + Butyryl Carnitine [mitochondrion]
   Genes: Slc25a20

31. Transport of bytyrylcarnitine into mitochondrial matrix (C4tmc)
   Butyryl Carnitine [cytoplasm] ⇌ Butyryl Carnitine [mitochondrion]
   Genes: Slc25a20

32. Transport of Hexadecenoate (N-C16:1) via Carnitine Antiport, Mitochondrial (r2514m)
   L-Carnitine [mitochondrion] + Hexadecenoate (N-C16:1) [cytoplasm] ⇌ L-Carnitine [cytoplasm] + Hexadecenoate (N-C16:1) [mitochondrion]

33. HMR 2603 (HMR_2603)
   L-Carnitine [cytoplasm] + Dodecanoylcarnitine [mitochondrion] ⇌ L-Carnitine [mitochondrion] + Dodecanoylcarnitine [cytoplasm]
   Genes: Slc22a19 or Slc22a30 or Slc22a26 or Slc22a28 or Slc22a27 or Slc22a29 or Slc22a1 or Slc25a20 or Slc25a29 or Slc22a4

34. Carnitine O-Acetyltransferase (HMR_2604)
   CoA + Dodecanoylcarnitine ⇌ L-Carnitine + Lauroyl Coenzyme A  (mitochondrion)
   Genes: Crat or Cpt2

35. HMR 2609 (HMR_2609)
   L-Carnitine [cytoplasm] + Tetradecanoylcarnitine [mitochondrion] ⇌ L-Carnitine [mitochondrion] + Tetradecanoylcarnitine [cytoplasm]
   Genes: Slc22a19 or Slc22a30 or Slc22a26 or Slc22a28 or Slc22a27 or Slc22a29 or Slc22a1 or Slc25a20 or Slc25a29 or Slc22a4

36. Carnitine O-Acetyltransferase (HMR_2610)
   CoA + Tetradecanoylcarnitine ⇌ L-Carnitine + Myristoyl Coenzyme A  (mitochondrion)
   Genes: Crat or Cpt2

37. Tetradecanoyl-l-carnitine:carnitine antiport (Cytosol to mitochondira) (CARN140t_m)
   L-Carnitine [mitochondrion] + Tetradecenoylcarnitine(5) [cytoplasm] ⇌ L-Carnitine [cytoplasm] + Tetradecenoylcarnitine(5) [mitochondrion]
   Genes: Slc22a19 or Slc22a30 or Slc22a26 or Slc22a28 or Slc22a27 or Slc22a29 or Slc22a1 or Slc25a20 or Slc25a29 or Slc22a4

38. HMR 2621 (HMR_2621)
   L-Carnitine [cytoplasm] + Tetradecenoylcarnitine(9) [mitochondrion] ⇌ L-Carnitine [mitochondrion] + Tetradecenoylcarnitine(9) [cytoplasm]
   Genes: Slc22a19 or Slc22a30 or Slc22a26 or Slc22a28 or Slc22a27 or Slc22a29 or Slc22a1 or Slc25a20 or Slc25a29 or Slc22a4

39. Carnitine O-Acetyltransferase (HMR_2613)
   2 H+ + L-Carnitine + 9E-Tetradecenoyl Coenzyme A ⇌ CoA + Tetradecenoylcarnitine(5)  (mitochondrion)
   Genes: Crat or Cpt2

40. Carnitine O-Acetyltransferase (HMR_2622)
   L-Carnitine + 5Z-Tetradecenoyl Coenzyme A ⇌ CoA + Tetradecenoylcarnitine(9)  (mitochondrion)
   Genes: Crat or Cpt2

41. HMR 2624 (HMR_2624)
   L-Carnitine [cytoplasm] + Pentadecanoylcarnitine [mitochondrion] ⇌ L-Carnitine [mitochondrion] + Pentadecanoylcarnitine [cytoplasm]
   Genes: Slc22a19 or Slc22a30 or Slc22a26 or Slc22a28 or Slc22a27 or Slc22a29 or Slc22a1 or Slc25a20 or Slc25a29 or Slc22a4

42. HMR 2634 (HMR_2634)
   L-Carnitine [cytoplasm] + Trans-Hexadec-2-Enoyl Carnitine [mitochondrion] ⇌ L-Carnitine [mitochondrion] + Trans-Hexadec-2-Enoyl Carnitine [cytoplasm]
   Genes: Slc22a19 or Slc22a30 or Slc22a26 or Slc22a28 or Slc22a27 or Slc22a29 or Slc22a1 or Slc25a20 or Slc25a29 or Slc22a4

43. Carnitine O-Acetyltransferase (HMR_2635)
   L-Carnitine + 7Z-Hexadecenoyl Coenzyme A ⇌ CoA + Trans-Hexadec-2-Enoyl Carnitine  (mitochondrion)
   Genes: Crat or Cpt2

44. HMR 2644 (HMR_2644)
   L-Carnitine [cytoplasm] + Heptadecanoylcarnitine [mitochondrion] ⇌ L-Carnitine [mitochondrion] + Heptadecanoylcarnitine [cytoplasm]
   Genes: Slc22a19 or Slc22a30 or Slc22a26 or Slc22a28 or Slc22a27 or Slc22a29 or Slc22a1 or Slc25a20 or Slc25a29 or Slc22a4

45. HMR 2649 (HMR_2649)
   L-Carnitine [cytoplasm] + Heptadecenoylcarnitine(7) [mitochondrion] ⇌ L-Carnitine [mitochondrion] + Heptadecenoylcarnitine(7) [cytoplasm]
   Genes: Slc22a19 or Slc22a30 or Slc22a26 or Slc22a28 or Slc22a27 or Slc22a29 or Slc22a1 or Slc25a20 or Slc25a29 or Slc22a4

46. Carnitine O-Acetyltransferase (HMR_2650)
   L-Carnitine + 10Z-Heptadecenoyl Coenzyme A ⇌ CoA + Heptadecenoylcarnitine(7)  (mitochondrion)
   Genes: Crat or Cpt2

47. HMR 2652 (HMR_2652)
   L-Carnitine [cytoplasm] + Heptadecenoylcarnitine(8) [mitochondrion] ⇌ L-Carnitine [mitochondrion] + Heptadecenoylcarnitine(8) [cytoplasm]
   Genes: Slc22a19 or Slc22a30 or Slc22a26 or Slc22a28 or Slc22a27 or Slc22a29 or Slc22a1 or Slc25a20 or Slc25a29 or Slc22a4

48. Carnitine O-Acetyltransferase (HMR_2653)
   L-Carnitine + 9Z-Heptadecenoyl Coenzyme A ⇌ CoA + Heptadecenoylcarnitine(8)  (mitochondrion)
   Genes: Crat or Cpt2

49. Octadecanoyl-l-carnitine:carnitine antiport (Cytosol to mitochondira) (CARN180t_m)
   L-Carnitine [mitochondrion] + O-Octadecanoyl-R-Carnitine [cytoplasm] ⇌ L-Carnitine [cytoplasm] + O-Octadecanoyl-R-Carnitine [mitochondrion]
   Genes: Slc22a19 or Slc22a30 or Slc22a26 or Slc22a28 or Slc22a27 or Slc22a29 or Slc22a1 or Slc25a20 or Slc25a29 or Slc22a4

50. HMR 2661 (HMR_2661)
   L-Carnitine [cytoplasm] + Octadecenoylcarnitine(7) [mitochondrion] ⇌ L-Carnitine [mitochondrion] + Octadecenoylcarnitine(7) [cytoplasm]
   Genes: Slc22a19 or Slc22a30 or Slc22a26 or Slc22a28 or Slc22a27 or Slc22a29 or Slc22a1 or Slc25a20 or Slc25a29 or Slc22a4

51. Carnitine O-Acetyltransferase (HMR_2659)
   L-Carnitine + 13Z-Octadecenoyl Coenzyme A ⇌ CoA + L-Oleoylcarnitine  (mitochondrion)
   Genes: Crat or Cpt2

52. Carnitine transferase (VACCCPT2)
   CoA + Octadecenoylcarnitine(7) ⇌ L-Carnitine + 11Z-Octadecenoyl Coenzyme A  (mitochondrion)
   Genes: Crat or Cpt2

53. HMR 2667 (HMR_2667)
   L-Carnitine [mitochondrion] + Elaidic carnitine [cytoplasm] ⇌ L-Carnitine [cytoplasm] + Elaidic carnitine [mitochondrion]
   Genes: Slc22a19 or Slc22a30 or Slc22a26 or Slc22a28 or Slc22a27 or Slc22a29 or Slc22a1 or Slc25a20 or Slc25a29 or Slc22a4

54. HMR 2670 (HMR_2670)
   L-Carnitine [cytoplasm] + Octadecenoylcarnitine(11) [mitochondrion] ⇌ L-Carnitine [mitochondrion] + Octadecenoylcarnitine(11) [cytoplasm]
   Genes: Slc22a19 or Slc22a30 or Slc22a26 or Slc22a28 or Slc22a27 or Slc22a29 or Slc22a1 or Slc25a20 or Slc25a29 or Slc22a4

55. Carnitine O-Acetyltransferase (HMR_2668)
   L-Carnitine + 9E-Octadecenoic Acid ⇌ CoA + Elaidic carnitine  (mitochondrion)
   Genes: Crat or Cpt2

56. Carnitine O-Acetyltransferase (HMR_2671)
   L-Carnitine + 7Z-Octadecenoyl Coenzyme A ⇌ CoA + Octadecenoylcarnitine(11)  (mitochondrion)
   Genes: Crat or Cpt2

57. HMR 2673 (HMR_2673)
   L-Carnitine [mitochondrion] + 6Z,9Z-Octadecadienoylcarnitine [cytoplasm] ⇌ L-Carnitine [cytoplasm] + 6Z,9Z-Octadecadienoylcarnitine [mitochondrion]
   Genes: Slc22a19 or Slc22a30 or Slc22a26 or Slc22a28 or Slc22a27 or Slc22a29 or Slc22a1 or Slc25a20 or Slc25a29 or Slc22a4

58. HMR 2676 (HMR_2676)
   L-Carnitine [cytoplasm] + Nonadecanoylcarnitine [mitochondrion] ⇌ L-Carnitine [mitochondrion] + Nonadecanoylcarnitine [cytoplasm]
   Genes: Slc22a19 or Slc22a30 or Slc22a26 or Slc22a28 or Slc22a27 or Slc22a29 or Slc22a1 or Slc25a20 or Slc25a29 or Slc22a4

59. Carnitine O-Acetyltransferase (HMR_2677)
   CoA + Nonadecanoylcarnitine ⇌ L-Carnitine + Nonadecanoyl Coenzyme A  (mitochondrion)
   Genes: Crat or Cpt2

60. HMR 2679 (HMR_2679)
   L-Carnitine [cytoplasm] + Eicosanoylcarnitine [mitochondrion] ⇌ L-Carnitine [mitochondrion] + Eicosanoylcarnitine [cytoplasm]
   Genes: Slc22a19 or Slc22a30 or Slc22a26 or Slc22a28 or Slc22a27 or Slc22a29 or Slc22a1 or Slc25a20 or Slc25a29 or Slc22a4

61. HMR 2682 (HMR_2682)
   L-Carnitine [cytoplasm] + Eicosenoylcarnitine(7) [mitochondrion] ⇌ L-Carnitine [mitochondrion] + Eicosenoylcarnitine(7) [cytoplasm]
   Genes: Slc22a19 or Slc22a30 or Slc22a26 or Slc22a28 or Slc22a27 or Slc22a29 or Slc22a1 or Slc25a20 or Slc25a29 or Slc22a4

62. Carnitine O-Acetyltransferase (HMR_2683)
   L-Carnitine + 13Z-Eicosenoyl Coenzyme A ⇌ CoA + Eicosenoylcarnitine(7)  (mitochondrion)
   Genes: Crat or Cpt2

63. HMR 2685 (HMR_2685)
   L-Carnitine [cytoplasm] + Eicosenoylcarnitine(9) [mitochondrion] ⇌ L-Carnitine [mitochondrion] + Eicosenoylcarnitine(9) [cytoplasm]
   Genes: Slc22a19 or Slc22a30 or Slc22a26 or Slc22a28 or Slc22a27 or Slc22a29 or Slc22a1 or Slc25a20 or Slc25a29 or Slc22a4

64. Carnitine O-Acetyltransferase (HMR_2686)
   L-Carnitine + 11Z-Eicosenoyl Coenzyme A ⇌ CoA + Eicosenoylcarnitine(9)  (mitochondrion)
   Genes: Crat or Cpt2

65. HMR 2688 (HMR_2688)
   L-Carnitine [cytoplasm] + Eicosenoylcarnitine(11) [mitochondrion] ⇌ L-Carnitine [mitochondrion] + Eicosenoylcarnitine(11) [cytoplasm]
   Genes: Slc22a19 or Slc22a30 or Slc22a26 or Slc22a28 or Slc22a27 or Slc22a29 or Slc22a1 or Slc25a20 or Slc25a29 or Slc22a4

66. Carnitine O-Acetyltransferase (HMR_2689)
   L-Carnitine + 9Z-Eicosenoyl Coenzyme A ⇌ CoA + Eicosenoylcarnitine(11)  (mitochondrion)
   Genes: Crat or Cpt2

67. HMR 2691 (HMR_2691)
   L-Carnitine [mitochondrion] + 8Z,11Z-Eicosadienoylcarnitine [cytoplasm] ⇌ L-Carnitine [cytoplasm] + 8Z,11Z-Eicosadienoylcarnitine [mitochondrion]
   Genes: Slc22a19 or Slc22a30 or Slc22a26 or Slc22a28 or Slc22a27 or Slc22a29 or Slc22a1 or Slc25a20 or Slc25a29 or Slc22a4

68. Carnitine O-Acetyltransferase (HMR_2692)
   L-Carnitine + 8Z,11Z-Eicosadienoyl Coenzyme A ⇌ CoA + 8Z,11Z-Eicosadienoylcarnitine  (mitochondrion)
   Genes: Crat or Cpt2

69. HMR 2695 (HMR_2695)
   L-Carnitine [mitochondrion] + 5Z,8Z,11Z-Eicosatrienoylcarnitine [cytoplasm] ⇌ L-Carnitine [cytoplasm] + 5Z,8Z,11Z-Eicosatrienoylcarnitine [mitochondrion]
   Genes: Slc22a19 or Slc22a30 or Slc22a26 or Slc22a28 or Slc22a27 or Slc22a29 or Slc22a1 or Slc25a20 or Slc25a29 or Slc22a4

70. Carnitine O-Acetyltransferase (HMR_2697)
   L-Carnitine + 5Z,8Z,11Z-Eicosatrienoyl Coenzyme A ⇌ CoA + 5Z,8Z,11Z-Eicosatrienoylcarnitine  (mitochondrion)
   Genes: Crat or Cpt2

71. HMR 2700 (HMR_2700)
   L-Carnitine [cytoplasm] + Heneicosanoylcarnitine [mitochondrion] ⇌ L-Carnitine [mitochondrion] + Heneicosanoylcarnitine [cytoplasm]
   Genes: Slc22a19 or Slc22a30 or Slc22a26 or Slc22a28 or Slc22a27 or Slc22a29 or Slc22a1 or Slc25a20 or Slc25a29 or Slc22a4

72. Carnitine O-Acetyltransferase (HMR_2701)
   CoA + Heneicosanoylcarnitine ⇌ L-Carnitine + Heneicosanoyl Coenzyme A  (mitochondrion)
   Genes: Crat or Cpt2

73. HMR 2703 (HMR_2703)
   L-Carnitine [cytoplasm] + Docosanoylcarnitine [mitochondrion] ⇌ L-Carnitine [mitochondrion] + Docosanoylcarnitine [cytoplasm]
   Genes: Slc22a19 or Slc22a30 or Slc22a26 or Slc22a28 or Slc22a27 or Slc22a29 or Slc22a1 or Slc25a20 or Slc25a29 or Slc22a4

74. Carnitine O-Acetyltransferase (HMR_2704)
   CoA + Docosanoylcarnitine ⇌ L-Carnitine + Docosanoyl Coenzyme A  (mitochondrion)
   Genes: Crat or Cpt2

75. HMR 2706 (HMR_2706)
   L-Carnitine [cytoplasm] + Docosenoylcarnitine [mitochondrion] ⇌ L-Carnitine [mitochondrion] + Docosenoylcarnitine [cytoplasm]
   Genes: Slc22a19 or Slc22a30 or Slc22a26 or Slc22a28 or Slc22a27 or Slc22a29 or Slc22a1 or Slc25a20 or Slc25a29 or Slc22a4

76. Carnitine O-Acetyltransferase (HMR_2707)
   L-Carnitine + Docosenoyl Coenzyme A ⇌ CoA + Docosenoylcarnitine  (mitochondrion)
   Genes: Crat or Cpt2

77. HMR 2709 (HMR_2709)
   L-Carnitine [cytoplasm] + Docosenoylcarnitine(11) [mitochondrion] ⇌ L-Carnitine [mitochondrion] + Docosenoylcarnitine(11) [cytoplasm]
   Genes: Slc22a19 or Slc22a30 or Slc22a26 or Slc22a28 or Slc22a27 or Slc22a29 or Slc22a1 or Slc25a20 or Slc25a29 or Slc22a4

78. Carnitine O-Acetyltransferase (HMR_2710)
   L-Carnitine + 11Z-Docosenoyl Coenzyme A ⇌ CoA + Docosenoylcarnitine(11)  (mitochondrion)
   Genes: Crat or Cpt2

79. HMR 2712 (HMR_2712)
   L-Carnitine [cytoplasm] + Octadecatrienoylcarnitine [mitochondrion] ⇌ L-Carnitine [mitochondrion] + Octadecatrienoylcarnitine [cytoplasm]
   Genes: Slc22a19 or Slc22a30 or Slc22a26 or Slc22a28 or Slc22a27 or Slc22a29 or Slc22a1 or Slc25a20 or Slc25a29 or Slc22a4

80. Carnitine O-Acetyltransferase (HMR_2713)
   CoA + Octadecatrienoylcarnitine ⇌ L-Carnitine + Alpha-Linolenoyl Coenzyme A  (mitochondrion)
   Genes: Crat or Cpt2

81. HMR 2715 (HMR_2715)
   L-Carnitine [mitochondrion] + 6Z,9Z,12Z,15Z-Octadecatetraenoylcarnitine [cytoplasm] ⇌ L-Carnitine [cytoplasm] + 6Z,9Z,12Z,15Z-Octadecatetraenoylcarnitine [mitochondrion]
   Genes: Slc22a19 or Slc22a30 or Slc22a26 or Slc22a28 or Slc22a27 or Slc22a29 or Slc22a1 or Slc25a20 or Slc25a29 or Slc22a4

82. HMR 2718 (HMR_2718)
   L-Carnitine [mitochondrion] + 8Z,11Z,14Z,17Z-Eicosatetraenoylcarnitine [cytoplasm] ⇌ L-Carnitine [cytoplasm] + 8Z,11Z,14Z,17Z-Eicosatetraenoylcarnitine [mitochondrion]
   Genes: Slc22a19 or Slc22a30 or Slc22a26 or Slc22a28 or Slc22a27 or Slc22a29 or Slc22a1 or Slc25a20 or Slc25a29 or Slc22a4

83. HMR 2722 (HMR_2722)
   L-Carnitine [mitochondrion] + 5Z,8Z,11Z,14Z,17Z-Eicosapentaenoylcarnitine [cytoplasm] ⇌ L-Carnitine [cytoplasm] + 5Z,8Z,11Z,14Z,17Z-Eicosapentaenoylcarnitine [mitochondrion]
   Genes: Slc22a19 or Slc22a30 or Slc22a26 or Slc22a28 or Slc22a27 or Slc22a29 or Slc22a1 or Slc25a20 or Slc25a29 or Slc22a4

84. HMR 2727 (HMR_2727)
   L-Carnitine [mitochondrion] + 7Z,10Z,13Z,16Z,19Z-Docosapentaenoylcarnitine [cytoplasm] ⇌ L-Carnitine [cytoplasm] + 7Z,10Z,13Z,16Z,19Z-Docosapentaenoylcarnitine [mitochondrion]
   Genes: Slc22a19 or Slc22a30 or Slc22a26 or Slc22a28 or Slc22a27 or Slc22a29 or Slc22a1 or Slc25a20 or Slc25a29 or Slc22a4

85. HMR 2731 (HMR_2731)
   L-Carnitine [cytoplasm] + Docosahexaenoylcarnitine [mitochondrion] ⇌ L-Carnitine [mitochondrion] + Docosahexaenoylcarnitine [cytoplasm]
   Genes: Slc22a19 or Slc22a30 or Slc22a26 or Slc22a28 or Slc22a27 or Slc22a29 or Slc22a1 or Slc25a20 or Slc25a29 or Slc22a4

86. HMR 2734 (HMR_2734)
   L-Carnitine [mitochondrion] + 11Z,14Z,17Z-Eicosatrienoylcarnitine [cytoplasm] ⇌ L-Carnitine [cytoplasm] + 11Z,14Z,17Z-Eicosatrienoylcarnitine [mitochondrion]
   Genes: Slc22a19 or Slc22a30 or Slc22a26 or Slc22a28 or Slc22a27 or Slc22a29 or Slc22a1 or Slc25a20 or Slc25a29 or Slc22a4

87. Carnitine O-Acetyltransferase (HMR_2735)
   L-Carnitine + 11Z,14Z,17Z-Eicosatrienoyl Coenzyme A ⇌ CoA + 11Z,14Z,17Z-Eicosatrienoylcarnitine  (mitochondrion)
   Genes: Crat or Cpt2

88. HMR 2737 (HMR_2737)
   L-Carnitine [mitochondrion] + 13Z,16Z,19Z-Docosatrienoylcarnitine [cytoplasm] ⇌ L-Carnitine [cytoplasm] + 13Z,16Z,19Z-Docosatrienoylcarnitine [mitochondrion]
   Genes: Slc22a19 or Slc22a30 or Slc22a26 or Slc22a28 or Slc22a27 or Slc22a29 or Slc22a1 or Slc25a20 or Slc25a29 or Slc22a4

89. Carnitine O-Acetyltransferase (HMR_2738)
   L-Carnitine + 13Z,16Z,19Z-Docosatrienoyl Coenzyme A ⇌ CoA + 13Z,16Z,19Z-Docosatrienoylcarnitine  (mitochondrion)
   Genes: Crat or Cpt2

90. HMR 2740 (HMR_2740)
   L-Carnitine [mitochondrion] + 10Z,13Z,16Z,19Z-Docosatetraenoylcarnitine [cytoplasm] ⇌ L-Carnitine [cytoplasm] + 10Z,13Z,16Z,19Z-Docosatetraenoylcarnitine [mitochondrion]
   Genes: Slc22a19 or Slc22a30 or Slc22a26 or Slc22a28 or Slc22a27 or Slc22a29 or Slc22a1 or Slc25a20 or Slc25a29 or Slc22a4

91. Carnitine O-Acetyltransferase (HMR_2741)
   L-Carnitine + 10Z,13Z,16Z,19Z-Docosatetraenoyl Coenzyme A ⇌ CoA + 10Z,13Z,16Z,19Z-Docosatetraenoylcarnitine  (mitochondrion)
   Genes: Crat or Cpt2

92. (9Z,12Z)-octadecadienoyl-l-carnitine:carnitine antiport (Cytosol to mitochondira) (CARN1829Z12Zt_m)
   L-Carnitine [mitochondrion] + Linoleyl Carnitine [cytoplasm] ⇌ L-Carnitine [cytoplasm] + Linoleyl Carnitine [mitochondrion]
   Genes: Slc22a19 or Slc22a30 or Slc22a26 or Slc22a28 or Slc22a27 or Slc22a29 or Slc22a1 or Slc25a20 or Slc25a29 or Slc22a4

93. (6Z,9Z,12Z)-octadecatrienoyl-l-carnitine:carnitine antiport (Cytosol to mitochondira) (CARN1836Z9Z12Zt_m)
   L-Carnitine [mitochondrion] + Gamma-Linolenoylcarnitine [cytoplasm] ⇌ L-Carnitine [cytoplasm] + Gamma-Linolenoylcarnitine [mitochondrion]
   Genes: Slc22a19 or Slc22a30 or Slc22a26 or Slc22a28 or Slc22a27 or Slc22a29 or Slc22a1 or Slc25a20 or Slc25a29 or Slc22a4

94. HMR 2753 (HMR_2753)
   L-Carnitine [cytoplasm] + 8Z,11Z,14Z-Eicosatrienoylcarnitine [mitochondrion] ⇌ L-Carnitine [mitochondrion] + 8Z,11Z,14Z-Eicosatrienoylcarnitine [cytoplasm]
   Genes: Slc22a19 or Slc22a30 or Slc22a26 or Slc22a28 or Slc22a27 or Slc22a29 or Slc22a1 or Slc25a20 or Slc25a29 or Slc22a4

95. HMR 2760 (HMR_2760)
   L-Carnitine [cytoplasm] + Ocosatetraenoylcarnitine [mitochondrion] ⇌ Ocosatetraenoylcarnitine [cytoplasm] + L-Carnitine [mitochondrion]
   Genes: Slc22a19 or Slc22a30 or Slc22a26 or Slc22a28 or Slc22a27 or Slc22a29 or Slc22a1 or Slc25a20 or Slc25a29 or Slc22a4

96. HMR 2764 (HMR_2764)
   L-Carnitine [mitochondrion] + 4Z,7Z,10Z,13Z,16Z-Docosapentaenoylcarnitine [cytoplasm] ⇌ L-Carnitine [cytoplasm] + 4Z,7Z,10Z,13Z,16Z-Docosapentaenoylcarnitine [mitochondrion]
   Genes: Slc22a19 or Slc22a30 or Slc22a26 or Slc22a28 or Slc22a27 or Slc22a29 or Slc22a1 or Slc25a20 or Slc25a29 or Slc22a4

97. HMR 2769 (HMR_2769)
   L-Carnitine [cytoplasm] + 11Z,14Z-Eicosadienoylcarnitine [mitochondrion] ⇌ L-Carnitine [mitochondrion] + 11Z,14Z-Eicosadienoylcarnitine [cytoplasm]
   Genes: Slc22a19 or Slc22a30 or Slc22a26 or Slc22a28 or Slc22a27 or Slc22a29 or Slc22a1 or Slc25a20 or Slc25a29 or Slc22a4

98. Carnitine O-Acetyltransferase (HMR_2770)
   L-Carnitine + (11Z,14Z)-Icosadienoyl Coenzyme A ⇌ CoA + 11Z,14Z-Eicosadienoylcarnitine  (mitochondrion)
   Genes: Crat or Cpt2

99. HMR 2772 (HMR_2772)
   L-Carnitine [mitochondrion] + 13Z,16Z-Docosadienoylcarnitine [cytoplasm] ⇌ L-Carnitine [cytoplasm] + 13Z,16Z-Docosadienoylcarnitine [mitochondrion]
   Genes: Slc22a19 or Slc22a30 or Slc22a26 or Slc22a28 or Slc22a27 or Slc22a29 or Slc22a1 or Slc25a20 or Slc25a29 or Slc22a4

100. Carnitine O-Acetyltransferase (HMR_2773)
   L-Carnitine + 13Z,16Z-Docosadienoyl Coenzyme A ⇌ H+ + CoA + 13Z,16Z-Docosadienoylcarnitine  (mitochondrion)
   Genes: Crat or Cpt2

101. HMR 2775 (HMR_2775)
   L-Carnitine [mitochondrion] + 10Z,13Z,16Z-Docosatrienoylcarnitine [cytoplasm] ⇌ L-Carnitine [cytoplasm] + 10Z,13Z,16Z-Docosatrienoylcarnitine [mitochondrion]
   Genes: Slc22a19 or Slc22a30 or Slc22a26 or Slc22a28 or Slc22a27 or Slc22a29 or Slc22a1 or Slc25a20 or Slc25a29 or Slc22a4

102. Carnitine O-Acetyltransferase (HMR_2776)
   L-Carnitine + 10Z,13Z,16Z-Docosatrienoyl Coenzyme A ⇌ CoA + 10Z,13Z,16Z-Docosatrienoylcarnitine  (mitochondrion)
   Genes: Crat or Cpt2

103. Equilibrative nucleoside transporter, mitochondrial (ADNtm)
   Adenosine [cytoplasm] ⇌ Adenosine [mitochondrion]
   Genes: Slc29a1

104. Aldosterone intracellular transport (ALDSTRNtm)
   Aldosterone [cytoplasm] ⇌ Aldosterone [mitochondrion]

105. S-Adenosyl-L-methionine reversible transport, mitochondrial (AMETt2m)
   S-Adenosyl-L-Methionine [cytoplasm] + S-Adenosyl-L-Homocysteine [mitochondrion] ⇌ S-Adenosyl-L-Homocysteine [cytoplasm] + S-Adenosyl-L-Methionine [mitochondrion]
   Genes: Slc25a26

106. L-asparagine transport, mitochondrial (ASNtm)
   L-Asparagine [cytoplasm] → L-Asparagine [mitochondrion]

107. ADP/ATP transporter, mitochondrial (ATPtm), EC 2.7.4.6
   ADP [cytoplasm] + ATP [mitochondrion] → ATP [cytoplasm] + ADP [mitochondrion]
   Genes: Slc25a4 or Slc25a5 or Slc25a31

108. Beta-alanine transport, mitochondria (BALAtmr)
   Beta-Alanine [cytoplasm] ⇌ Beta-Alanine [mitochondrion]

109. Biotin reversible transport via proton symport, mitochondria (BTNt2m)
   H+ [cytoplasm] + Biotin [cytoplasm] ⇌ H+ [mitochondrion] + Biotin [mitochondrion]
   Genes: Slc16a1

110. Butyrate mitochondrial transport via proton symport, reversible (BUTt2m)
   H+ [cytoplasm] + Butyrate [cytoplasm] ⇌ H+ [mitochondrion] + Butyrate [mitochondrion]
   Genes: Slc16a1

111. Cob(II)alamine transport, mitochondrial (CBL2tm)
   Cob(Ii)Alamin [cytoplasm] → Cob(Ii)Alamin [mitochondrion]
   Genes: Mmaa

112. Intracellular transport (CDPDAGtm)
   Cytidine-5'-Diphosphate-Diacylglycerol [cytoplasm] ⇌ Cytidine-5'-Diphosphate-Diacylglycerol [mitochondrion]

113. Cholesterol intracellular transport (CHSTEROLt1)
   Cholesterol [lysosome] ⇌ Cholesterol [mitochondrion]
   Genes: Stard3

114. Cholesterol intracellular transport (CHSTEROLt3)
   Cholesterol [cytoplasm] ⇌ Cholesterol [mitochondrion]

115. Citrate transport  mitochondrial (CITtbm)
   Citrate [cytoplasm] + Phosphoenolpyruvate [mitochondrion] ⇌ Phosphoenolpyruvate [cytoplasm] + Citrate [mitochondrion]
   Genes: Slc25a1

116. CO2 transport  diffusion   mitochondrial (CO2tm)
   CO2 [cytoplasm] ⇌ CO2 [mitochondrion]

117. CoA transporter  mitochondrial   irreversible (COAtim)
   CoA [cytoplasm] ⇌ CoA [mitochondrion]
   Genes: Slc25a16

118. Cortisol intracellular transport (CRTSLtm)
   Cortisol [cytoplasm] ⇌ Cortisol [mitochondrion]

119. Corticosterone intracellular transport (CRTSTRNtm)
   Corticosterone [cytoplasm] ⇌ Corticosterone [mitochondrion]

120. Cyanide transport via diffusion (mitochondrial) (CYANtm)
   Hydrogen Cyanide [cytoplasm] ⇌ Hydrogen Cyanide [mitochondrion]

121. Cytidine facilated transport in mitochondria (CYTDtm)
   Cytidine [cytoplasm] ⇌ Cytidine [mitochondrion]
   Genes: Slc29a1

122. Lipid, flip-flop intracellular transport (DECDPtm)
   All Trans Decaprenyl Diphosphate [cytoplasm] ⇌ All Trans Decaprenyl Diphosphate [mitochondrion]

123. Deoyguanosine transport in mitochondria (DGSNtm)
   Deoxyguanosine [cytoplasm] ⇌ Deoxyguanosine [mitochondrion]

124. D lactate transport  mitochondrial (D_LACtm)
   H+ [cytoplasm] + (R)-Lactate [cytoplasm] ⇌ H+ [mitochondrion] + (R)-Lactate [mitochondrion]
   Genes: Slc16a1